267671.5.cop (O2U/Lepto-Gluc-Metab): Terpenoid backbone biosynthesis
Organism: an organism or community that the file does not name
11 reactions and 10 genes.
The model file names no subsystems; reactions are grouped by the subsystem or pathway that their identifiers have in BiGG, VMH, KEGG or MetaCyc, so a group may be only a fragment of its pathway.
Gene identifiers with a prefix, such as lic:LIC_10426, appear to be sequence matches in KEGG and can belong to other species.

- 4--cytidine5-diphospho-2-C-methyl-D-erythritol + ATP <-> 2-phospho-4--cytidine5-diphospho-2-C-methyl-D-erythritol + ADP + H+ in the cytosol. Cdp-Me Kinase (EC 2.7.1.148), encoded by lic:LIC_10426.
- 2-C-methyl-D-erythritol4-phosphate + NADP <-> NADPH + H+ + 1-deoxy-D-xylulose5-phosphate in the cytosol. 1-Deoxy-D-xylulose-5-phosphate isomeroreductase (EC 1.1.1.267), encoded by lic:LIC_10856.
- 2-C-methyl-D-erythritol2-4-cyclodiphosphate + 2 H+ + 2 Reducedferredoxin <-> 1-Hydroxy-2-methyl-2-butenyl 4-diphosphate + H2O + 2 Oxidizedferredoxin in the cytosol. (E)-4-hydroxy-3-methylbut-2-en-1-yl-diphosphate:oxidized ferredoxin (EC 1.17.7.1), encoded by lic:LIC_10955 or azz:DEW08_08080.
- NADH + H+ + 1-Hydroxy-2-methyl-2-butenyl 4-diphosphate -> H2O + NAD + DMAPP in the cytosol. (E)-4-hydroxy-3-methylbut-2-en-1-yl diphosphate reductase (EC 1.17.1.2), encoded by piv:NCTC13079_00754 or lil:LA_2420.
- DMAPP + Isopentenyldiphosphate -> PPi + H+ + Geranyldiphosphate in the cytosol. (2E,6E)-farnesyl diphosphate synthetase (EC 2.5.1.1), encoded by lil:LA_0326.
- Isopentenyldiphosphate + Geranyldiphosphate -> Farnesyldiphosphate + PPi + H+ in the cytosol. (2E,6E)-farnesyl diphosphate synthase (EC 2.5.1.10), encoded by lil:LA_0326.
- Isopentenyldiphosphate + Farnesyldiphosphate -> Geranylgeranyl diphosphate + PPi + H+ in the cytosol. Trans,Trans-Farnesyl-Diphosphate:Isopentenyl-Diphosphate Farnesyltranstransferase (EC 2.5.1.29), encoded by lil:LA_0326.
- 5 Isopentenyldiphosphate + Farnesyldiphosphate -> 5 PPi + 5 H+ + Farnesylfarnesylgeraniol in the cytosol. (2E,6E)-Farnesyl-Diphosphate:Isopentenyl-Diphosphate Farnesyltranstransferase (Adding 5 Isopentenyl Units) (EC 2.5.1.90), encoded by lic:LIC_10916.
- NADPH + H+ + 1-Hydroxy-2-methyl-2-butenyl 4-diphosphate -> H2O + NADP + Isopentenyldiphosphate in the cytosol. (E)-4-hydroxy-3-methylbut-2-en-1-yl diphosphate reductase (EC 1.17.1.2), encoded by piv:NCTC13079_00754 or lil:LA_2420.
- trans,trans,cis-Geranylgeranyl diphosphate + 7 Isopentenyldiphosphate -> 7 PPi + 7 H+ + Bactoprenyl diphosphate in the cytosol. Di-Trans,Poly-Cis-Decaprenyl-Diphosphate:Isopentenyl-Diphosphate (EC 2.5.1.31), encoded by lil:LA_3294.
- CMP + 2-C-methyl-D-erythritol2-4-cyclodiphosphate -> 2-phospho-4--cytidine5-diphospho-2-C-methyl-D-erythritol in the cytosol. 2-C-methyl-D-erythritol 2,4-cyclodiphosphate synthase (EC 4.6.1.12), encoded by lic:LIC_10610.